dipicolinate biosynthesis in Oribacterium sp. P6A1
Subsystem of Oribacterium_sp._P6A1_[OrispP6A1_FD]-draft (thh32/MiMiC2), a genome-scale metabolic model of Oribacterium sp. P6A1. It holds 3 reactions and 2 genes.

1. ATP:L-aspartate 4-phosphotransferase (rxn00337_c0), EC 2.7.2.4
   ATP + L-Aspartate <-> ADP + 4-Phospho-L-aspartate  (cytosol)

2. L-Aspartate-4-semialdehyde:NADP+ oxidoreductase (phosphorylating) (rxn01643_c0), EC 1.2.1.11
   Phosphate + NADP + L-Aspartate4-semialdehyde <-> H+ + NADPH + 4-Phospho-L-aspartate  (cytosol)
   Genes: scaffold00007_136873_135866

3. L-Aspartate-4-semialdehyde hydro-lyase (adding pyruvate and cyclizing) (rxn01644_c0), EC 4.3.3.7, 4.2.1.52
   Pyruvate + L-Aspartate4-semialdehyde -> H2O + H+ + (2S,4S)-4-Hydroxy-2,3,4,5-tetrahydrodipicolinate  (cytosol)
   Genes: scaffold00001_48421_47552

Genes: scaffold00007_136873_135866, scaffold00001_48421_47552